One subsystem of SRR9220809.asm1 (Gibbons-Lab/2021_microbiome_course_data), a genome-scale metabolic model of an organism or community that the file does not name: 5 reactions and 4 genes.
The model file names no subsystems; reactions are grouped by the subsystem or pathway that their identifiers have in BiGG, VMH, KEGG or MetaCyc, so a group may be only a fragment of its pathway.

1. 4 amino 5 hydroxymethyl 2 methylpyrimidine synthetase
   5-amino-1-(5-phospho-D-ribosyl)imidazole + 2 H+ -> 4-Amino-5-hydroxymethyl-2-methylpyrimidine + Glycolaldehyde + Phosphate  (cytosol)
   Genes: k141_35_195

2. Thiamin phosphatase, EC 3.1.3.2
   H2O + Thiamin monophosphate -> Phosphate + Thiamin  (cytosol)

3. Thiamine diphosphokinase, EC 2.7.6.2
   ATP + Thiamin -> AMP + H+ + Thiamine diphosphate  (cytosol)
   Genes: k141_22_170

4. Thiaminase, EC 3.5.99.2
   H2O + Thiamin -> 4-Amino-5-hydroxymethyl-2-methylpyrimidine + 4-Methyl-5-(2-hydroxyethyl)-thiazole + H+  (cytosol)
   Genes: k141_20_72

5. Thiazole synthesis from xylulose
   L-Cysteine + 1-deoxy-D-xylulose + Oxidized ferredoxin + L-Tyrosine -> 4-Hydroxy-benzyl alcohol + 4-Methyl-5-(2-hydroxyethyl)-thiazole + CO2 + Reduced ferredoxin + H2O + 2 H+ + Ammonium + Pyruvate  (cytosol)
   Genes: k141_33_90

Subsystem: Thiamine metabolism